Reactions with no subsystem in Citrobacter freundii CFNIH1 (part 1 of 2)
Subsystem of KBase model GCF_000648515.1, a genome-scale metabolic model of Citrobacter freundii CFNIH1. It holds 224 reactions and 199 genes.

1. FACOAL160(ISO) (rxn05250_c0), EC 6.2.1.3
   ATP + CoA + fa6 -> PPi + AMP + fa6coa  (cytosol)
   Genes: CFNIH1_RS19540

2. isohexadecanoyl-1-acylglycerol-3-phosphate O-acyltransferase (rxn10219_c0), EC 2.3.1.51
   fa6coa + 1-isohexadecanoyl-sn-glycerol 3-phosphate -> CoA + H+ + 1,2-diisohexadecanoyl-sn-glycerol 3-phosphate  (cytosol)
   Genes: CFNIH1_RS02320

3. isohexadecanoyl-phosphatidate cytidylyltransferase (rxn10225_c0), EC 2.7.7.41
   CTP + 1,2-diisohexadecanoyl-sn-glycerol 3-phosphate <-> PPi + H+ + CDP-1,2-diisohexadecanoylglycerol  (cytosol)
   Genes: CFNIH1_RS10395

4. isohexadecanoyl-CDPdiacylglycerol-serine O-phosphatidyltransferase (rxn10231_c0), EC 2.7.8.8
   L-Serine + CDP-1,2-diisohexadecanoylglycerol -> CMP + 2 H+ + Diisohexadecanoylphosphatidylserine  (cytosol)
   Genes: CFNIH1_RS23950

5. isohexadecanoyl-phosphatidylserine decarboxylase (rxn10237_c0), EC 4.1.1.65
   2 H+ + Diisohexadecanoylphosphatidylserine <-> CO2 + Diisohexadecanoylphosphatidylethanolamine  (cytosol)
   Genes: CFNIH1_RS08355

6. isohexadecanoyl-CDPdiacylglycerol:sn-glycerol-3-phosphate 3-phosphatidyltransferase (rxn10264_c0), EC 2.7.8.5
   Glycerol-3-phosphate + CDP-1,2-diisohexadecanoylglycerol <-> CMP + Diisohexadecanoylphosphatidylglycerophosphate  (cytosol)
   Genes: CFNIH1_RS20460

7. isohexadecanoyl-Phosphatidylglycerophosphate phosphohydrolase (rxn10270_c0), EC 3.1.3.27
   H2O + Diisohexadecanoylphosphatidylglycerophosphate -> Phosphate + H+ + Diisohexadecanoylphosphatidylglycerol  (cytosol)
   Genes: CFNIH1_RS12015 or CFNIH1_RS18575

8. isohexadecanoyl-cardiolipin synthase (rxn10342_c0)
   2 Diisohexadecanoylphosphatidylglycerol <-> Glycerol + Isohexadecanoylcardiolipin (B. subtilis)  (cytosol)
   Genes: CFNIH1_RS19025 and CFNIH1_RS13875

9. stearoyl-cardiolipin synthase (rxn10336_c0)
   2 Phosphatidylglycerol dioctadecanoyl <-> Glycerol + Stearoylcardiolipin (B. subtilis)  (cytosol)
   Genes: CFNIH1_RS19025 and CFNIH1_RS13875

10. isoheptadecanoyl-cardiolipin synthase (rxn10337_c0)
   2 Diisoheptadecanoylphosphatidylglycerol <-> Glycerol + Isoheptadecanoylcardiolipin (B. subtilis)  (cytosol)
   Genes: CFNIH1_RS19025 and CFNIH1_RS13875

11. anteisoheptadecanoyl-cardiolipin synthase (rxn10338_c0)
   2 Dianteisoheptadecanoylphosphatidylglycerol <-> Glycerol + Anteisoheptadecanoylcardiolipin (B. subtilis)  (cytosol)
   Genes: CFNIH1_RS19025 and CFNIH1_RS13875

12. myristoyl-cardiolipin synthase (rxn10335_c0)
   2 Phosphatidylglycerol ditetradecanoyl <-> Glycerol + Myristoylcardiolipin (B. subtilis)  (cytosol)
   Genes: CFNIH1_RS19025 and CFNIH1_RS13875

13. isopentadecanoyl-cardiolipin synthase (rxn10340_c0)
   2 Diisopentadecanoylphosphatidylglycerol <-> Glycerol + Isopentadecanoylcardiolipin (B. subtilis)  (cytosol)
   Genes: CFNIH1_RS19025 and CFNIH1_RS13875

14. palmitoyl-cardiolipin synthase (rxn10334_c0)
   2 Phosphatidylglycerol dihexadecanoyl <-> Glycerol + Palmitoylcardiolipin (B. subtilis)  (cytosol)
   Genes: CFNIH1_RS19025 and CFNIH1_RS13875

15. isotetradecanoyl-cardiolipin synthase (rxn10339_c0)
   2 Diisotetradecanoylphosphatidylglycerol <-> Glycerol + Isotetradecanoylcardiolipin (B. subtilis)  (cytosol)
   Genes: CFNIH1_RS19025 and CFNIH1_RS13875

16. anteisopentadecanoyl-cardiolipin synthase (rxn10341_c0)
   2 Dianteisopentadecanoylphosphatidylglycerol <-> Glycerol + Anteisopentadecanoylcardiolipin (B. subtilis)  (cytosol)
   Genes: CFNIH1_RS19025 and CFNIH1_RS13875

17. GramNegativeBiomass auto biomass (bio1_biomass)
   35.5403 H2O + 40.1102 ATP + 0.00309647 NAD + 0.00309647 NADP + 0.00309647 CoA + 0.00309647 FAD + 0.00309647 Pyridoxal phosphate + 0.00309647 S-Adenosyl-L-methionine + 0.219088 L-Glutamate + 0.00309647 Heme + 0.00309647 Mn2+ + 0.50987 Glycine + 0.00309647 Zn2+ + 0.427934 L-Alanine + 0.135407 GTP + 0.285438 L-Lysine + 0.200831 L-Aspartate + 0.00309647 GSH + 0.00309647 Sulfate + 0.246697 L-Arginine + 0.0841036 CTP + 0.219088 L-Glutamine + 0.179456 L-Serine + 0.00309647 TPP + 0.00309647 Cu2+ + 0.127801 L-Methionine + 0.0908319 UTP + 0.00309647 Ca2+ + 0.0472019 L-Tryptophan + 0.154519 L-Phenylalanine + 0.120677 L-Tyrosine + 0.0761465 L-Cysteine + 0.00309647 Tetrahydrofolate + 0.00309647 Cl- + 0.375389 L-Leucine + 0.0152834 dATP + 0.00309647 Putrescine + 0.0792636 L-Histidine + 0.184355 L-Proline + 0.200831 L-Asparagine + 0.00309647 Co2+ + 0.352233 L-Valine + 0.211073 L-Threonine + 0.00309647 Calomide + 0.00309647 10-Formyltetrahydrofolate + 0.00309647 K+ + 0.00309647 Riboflavin + 0.0167572 dGTP + 0.00309647 Mg + 0.00309647 Spermidine + 0.241799 L-Isoleucine + 0.00309647 5-Methyltetrahydrofolate + 0.0167572 dCTP + 0.0152834 TTP + 0.00309647 Siroheme + 0.0250106 Bactoprenyl diphosphate + 0.00309647 Fe2+ + 0.00309647 fe3 + 0.00309647 ACP + 0.00309647 2-Demethylmenaquinone 8 + 0.0250106 core oligosaccharide lipid A + 0.00309647 Menaquinone 8 + 0.010648 phosphatidylethanolamine dioctadecanoyl + 0.010648 Phosphatidylglycerol dioctadecanoyl + 0.00309647 Ubiquinone-8 + 0.0250106 Peptidoglycan polymer (n subunits) + 0.010648 Diisoheptadecanoylphosphatidylethanolamine + 0.010648 Dianteisoheptadecanoylphosphatidylethanolamine + 0.010648 Diisoheptadecanoylphosphatidylglycerol + 0.010648 Dianteisoheptadecanoylphosphatidylglycerol + 0.010648 Stearoylcardiolipin (B. subtilis) + 0.010648 Isoheptadecanoylcardiolipin (B. subtilis) + 0.010648 Anteisoheptadecanoylcardiolipin (B. subtilis) + Protein biosynthesis + DNA replication + RNA transcription -> 40 ADP + 39.9969 Phosphate + 0.484599 PPi + 40 H+ + 0.00309647 Dimethylbenzimidazole + 0.00309647 Cobinamide + Biomass + 0.00309647 apo-ACP + 0.0250106 Peptidoglycan polymer (n-1 subunits)  (cytosol)

18. Peptidoglycan subunit synthesis (rxn10199_c0)
   Undecaprenyl-diphospho-N-acetylmuramoyl--N-acetylglucosamine-L-ala-D-glu-meso-2-6-diaminopimeloyl-D-ala-D-ala + Peptidoglycan polymer (n-1 subunits) <-> Bactoprenyl diphosphate + Peptidoglycan polymer (n subunits)  (cytosol)
   Genes: CFNIH1_RS10275 and CFNIH1_RS04590

19. isohexadecanoyl-Diacylglycerol kinase (rxn10258_c0), EC 2.7.1.107
   ATP + 1,2-Diisohexadecanoyl-sn-glycerol <-> ADP + 1,2-diisohexadecanoyl-sn-glycerol 3-phosphate  (cytosol)
   Genes: CFNIH1_RS07780

20. isohexadecanoyl-glycerol-3-phosphate O-acyltransferase (rxn10210_c0), EC 2.3.1.15
   Glycerol-3-phosphate + fa6coa -> CoA + 1-isohexadecanoyl-sn-glycerol 3-phosphate  (cytosol)
   Genes: CFNIH1_RS07775 or (CFNIH1_RS02460 and CFNIH1_RS15230)

21. 14-methyl-pentadecanoyl-ACP:[acyl-carrier-protein] transferase (rxn05456_c0), EC 2.3.1.0
   CoA + 2 H+ + 14-methyl-pentadecanoyl-ACP <-> fa6coa + ACP  (cytosol)
   Genes: CFNIH1_RS04395 and CFNIH1_RS15240

22. [Acyl-carrier-protein] acetyltransferase (rxn05457_c0)
   CoA + Myristoyl-ACP <-> Myristoyl-CoA + ACP  (cytosol)
   Genes: CFNIH1_RS04395 and CFNIH1_RS15240

23. myristoyl-glycerol-3-phosphate O-acyltransferase (rxn10203_c0), EC 2.3.1.15
   Glycerol-3-phosphate + Myristoyl-CoA -> CoA + 1-tetradecanoyl-sn-glycerol 3-phosphate  (cytosol)
   Genes: CFNIH1_RS07775 or (CFNIH1_RS02460 and CFNIH1_RS15230)

24. myristoyl-1-acylglycerol-3-phosphate O-acyltransferase (rxn10212_c0), EC 2.3.1.51
   H+ + Myristoyl-CoA + 1-tetradecanoyl-sn-glycerol 3-phosphate -> CoA + 1,2-ditetradecanoyl-sn-glycerol 3-phosphate  (cytosol)
   Genes: CFNIH1_RS02320

25. stearyl-ACP:[acyl-carrier-protein] transferase (rxn05459_c0), EC 2.3.1.3
   CoA + H+ + Octodecanoyl-ACP <-> strcoa + ACP  (cytosol)
   Genes: CFNIH1_RS04395 and CFNIH1_RS15240

26. stearoyl-1-acylglycerol-3-phosphate O-acyltransferase (rxn10213_c0), EC 2.3.1.51
   H+ + strcoa + 1-octadecanoyl-sn-glycerol 3-phosphate -> CoA + 1,2-dioctadecanoyl-sn-glycerol 3-phosphate  (cytosol)
   Genes: CFNIH1_RS02320

27. 13-methyl-tetra-decanoyl-ACP:[acyl-carrier-protein] transferase (rxn05453_c0), EC 2.3.1.0
   CoA + 2 H+ + 13-methyl-tetra-decanoyl-ACP <-> fa3coa + ACP  (cytosol)
   Genes: CFNIH1_RS04395 and CFNIH1_RS15240

28. isopentadecanoyl-glycerol-3-phosphate O-acyltransferase (rxn10208_c0), EC 2.3.1.15
   Glycerol-3-phosphate + fa3coa -> CoA + 1-isopentadecanoyl-sn-glycerol 3-phosphate  (cytosol)
   Genes: CFNIH1_RS07775 or (CFNIH1_RS02460 and CFNIH1_RS15230)

29. isopentadecanoyl-1-acylglycerol-3-phosphate O-acyltransferase (rxn10217_c0), EC 2.3.1.51
   fa3coa + 1-isopentadecanoyl-sn-glycerol 3-phosphate -> CoA + H+ + 1,2-diisopentadecanoyl-sn-glycerol 3-phosphate  (cytosol)
   Genes: CFNIH1_RS02320

30. isopentadecanoyl-Diacylglycerol kinase (rxn10256_c0), EC 2.7.1.107
   ATP + 1,2-Diisopentadecanoyl-sn-glycerol <-> ADP + 1,2-diisopentadecanoyl-sn-glycerol 3-phosphate  (cytosol)
   Genes: CFNIH1_RS07780

31. isopentadecanoyl-phosphatidate cytidylyltransferase (rxn10223_c0), EC 2.7.7.41
   CTP + 1,2-diisopentadecanoyl-sn-glycerol 3-phosphate <-> PPi + H+ + CDP-1,2-diisopentadecanoylglycerol  (cytosol)
   Genes: CFNIH1_RS10395

32. isopentadecanoyl-CDPdiacylglycerol:sn-glycerol-3-phosphate 3-phosphatidyltransferase (rxn10262_c0), EC 2.7.8.5
   Glycerol-3-phosphate + CDP-1,2-diisopentadecanoylglycerol <-> CMP + Diisopentadecanoylphosphatidylglycerophosphate  (cytosol)
   Genes: CFNIH1_RS20460

33. isopentadecanoyl-Phosphatidylglycerophosphate phosphohydrolase (rxn10268_c0), EC 3.1.3.27
   H2O + Diisopentadecanoylphosphatidylglycerophosphate -> Phosphate + H+ + Diisopentadecanoylphosphatidylglycerol  (cytosol)
   Genes: CFNIH1_RS12015 or CFNIH1_RS18575

34. isopentadecanoyl-CDPdiacylglycerol-serine O-phosphatidyltransferase (rxn10229_c0), EC 2.7.8.8
   L-Serine + CDP-1,2-diisopentadecanoylglycerol -> CMP + 2 H+ + Diisopentadecanoylphosphatidylserine  (cytosol)
   Genes: CFNIH1_RS23950

35. isopentadecanoyl-phosphatidylserine decarboxylase (rxn10235_c0), EC 4.1.1.65
   2 H+ + Diisopentadecanoylphosphatidylserine <-> CO2 + Diisopentadecanoylphosphatidylethanolamine  (cytosol)
   Genes: CFNIH1_RS08355

36. 2-methylbutanoyl-CoA:[acyl-carrier-protein] transferase (rxn05358_c0), EC 2.3.1.0
   2-Methylbutyryl-CoA + ACP <-> CoA + H+ + 2-methylbutyryl-ACP  (cytosol)
   Genes: CFNIH1_RS04395 and CFNIH1_RS15240

37. 4-methyl-3-oxo-hexanoyl-ACP:malonyl-[acyl-carrier-protein] C-acyltransferase (decarboxylating) (rxn05359_c0), EC 2.3.1.0
   Malonyl-acyl-carrierprotein- + 2-methylbutyryl-ACP -> CO2 + ACP + 4-methyl-3-oxo-hexanoyl-ACP  (cytosol)
   Genes: CFNIH1_RS15235 and CFNIH1_RS15255

38. 2-methylpropionyl-CoA:[acyl-carrier-protein] transferase (rxn05408_c0), EC 2.3.1.0
   Isobutyryl-CoA + ACP <-> CoA + H+ + isobutyryl-ACP  (cytosol)
   Genes: CFNIH1_RS04395 and CFNIH1_RS15240

39. 2-methylpropionyl-ACP:malonyl-[acyl-carrier-protein] C-acyltransferase (decarboxylating) (rxn05409_c0), EC 2.3.1.0
   Malonyl-acyl-carrierprotein- + isobutyryl-ACP -> CO2 + ACP + 4-methyl-3-oxo-pentanoyl-ACP  (cytosol)
   Genes: CFNIH1_RS15235 and CFNIH1_RS15255

40. 14-methyl-hexa-decanoyl-ACP:[acyl-carrier-protein] transferase (rxn05452_c0), EC 2.3.1.0
   CoA + 2 H+ + 14-methyl-hexa-decanoyl-ACP <-> fa12coa + ACP  (cytosol)
   Genes: CFNIH1_RS04395 and CFNIH1_RS15240

41. anteisoheptadecanoyl-1-acylglycerol-3-phosphate O-acyltransferase (rxn10215_c0), EC 2.3.1.51
   fa12coa + 1-anteisoheptadecanoyl-sn-glycerol 3-phosphate -> CoA + H+ + 1,2-dianteisoheptadecanoyl-sn-glycerol 3-phosphate  (cytosol)
   Genes: CFNIH1_RS02320

42. anteisoheptadecanoyl-Diacylglycerol kinase (rxn10254_c0), EC 2.7.1.107
   ATP + 1,2-Dianteisoheptadecanoyl-sn-glycerol <-> ADP + 1,2-dianteisoheptadecanoyl-sn-glycerol 3-phosphate  (cytosol)
   Genes: CFNIH1_RS07780

43. anteisoheptadecanoyl-phosphatidate cytidylyltransferase (rxn10221_c0), EC 2.7.7.41
   CTP + 1,2-dianteisoheptadecanoyl-sn-glycerol 3-phosphate <-> PPi + H+ + CDP-1,2-dianteisoheptadecanoylglycerol  (cytosol)
   Genes: CFNIH1_RS10395

44. anteisoheptadecanoyl-CDPdiacylglycerol-serine O-phosphatidyltransferase (rxn10227_c0), EC 2.7.8.8
   L-Serine + CDP-1,2-dianteisoheptadecanoylglycerol -> CMP + 2 H+ + Dianteisoheptadecanoylphosphatidylserine  (cytosol)
   Genes: CFNIH1_RS23950

45. anteisoheptadecanoyl-phosphatidylserine decarboxylase (rxn10233_c0), EC 4.1.1.65
   2 H+ + Dianteisoheptadecanoylphosphatidylserine <-> CO2 + Dianteisoheptadecanoylphosphatidylethanolamine  (cytosol)
   Genes: CFNIH1_RS08355

46. anteisoheptadecanoyl-CDPdiacylglycerol:sn-glycerol-3-phosphate 3-phosphatidyltransferase (rxn10260_c0), EC 2.7.8.5
   Glycerol-3-phosphate + CDP-1,2-dianteisoheptadecanoylglycerol <-> CMP + Dianteisoheptadecanoylphosphatidylglycerophosphate  (cytosol)
   Genes: CFNIH1_RS20460

47. anteisoheptadecanoyl-Phosphatidylglycerophosphate phosphohydrolase (rxn10266_c0), EC 3.1.3.27
   H2O + Dianteisoheptadecanoylphosphatidylglycerophosphate -> Phosphate + H+ + Dianteisoheptadecanoylphosphatidylglycerol  (cytosol)
   Genes: CFNIH1_RS12015 or CFNIH1_RS18575

48. anteisoheptadecanoyl-glycerol-3-phosphate O-acyltransferase (rxn10206_c0), EC 2.3.1.15
   Glycerol-3-phosphate + fa12coa -> CoA + 1-anteisoheptadecanoyl-sn-glycerol 3-phosphate  (cytosol)
   Genes: CFNIH1_RS07775 or (CFNIH1_RS02460 and CFNIH1_RS15230)

49. 12-methyl-tetra-decanoyl-ACP:[acyl-carrier-protein] transferase (rxn05451_c0), EC 2.3.1.0
   CoA + 2 H+ + 12-methyl-tetra-decanoyl-ACP <-> fa4coa + ACP  (cytosol)
   Genes: CFNIH1_RS04395 and CFNIH1_RS15240

50. anteisopentadecanoyl-glycerol-3-phosphate O-acyltransferase (rxn10209_c0), EC 2.3.1.15
   Glycerol-3-phosphate + fa4coa -> CoA + 1-anteisopentadecanoyl-sn-glycerol 3-phosphate  (cytosol)
   Genes: CFNIH1_RS07775 or (CFNIH1_RS02460 and CFNIH1_RS15230)

51. anteisopentadecanoyl-1-acylglycerol-3-phosphate O-acyltransferase (rxn10218_c0), EC 2.3.1.51
   fa4coa + 1-anteisopentadecanoyl-sn-glycerol 3-phosphate -> CoA + H+ + 1,2-dianteisopentadecanoyl-sn-glycerol 3-phosphate  (cytosol)
   Genes: CFNIH1_RS02320

52. anteisopentadecanoyl-phosphatidate cytidylyltransferase (rxn10224_c0), EC 2.7.7.41
   CTP + 1,2-dianteisopentadecanoyl-sn-glycerol 3-phosphate <-> PPi + H+ + CDP-1,2-dianteisopentadecanoylglycerol  (cytosol)
   Genes: CFNIH1_RS10395

53. anteisopentadecanoyl-CDPdiacylglycerol-serine O-phosphatidyltransferase (rxn10230_c0), EC 2.7.8.8
   L-Serine + CDP-1,2-dianteisopentadecanoylglycerol -> CMP + 2 H+ + Dianteisopentadecanoylphosphatidylserine  (cytosol)
   Genes: CFNIH1_RS23950

54. anteisopentadecanoyl-phosphatidylserine decarboxylase (rxn10236_c0), EC 4.1.1.65
   2 H+ + Dianteisopentadecanoylphosphatidylserine <-> CO2 + Dianteisopentadecanoylphosphatidylethanolamine  (cytosol)
   Genes: CFNIH1_RS08355

55. anteisopentadecanoyl-CDPdiacylglycerol:sn-glycerol-3-phosphate 3-phosphatidyltransferase (rxn10263_c0), EC 2.7.8.5
   Glycerol-3-phosphate + CDP-1,2-dianteisopentadecanoylglycerol <-> CMP + Dianteisopentadecanoylphosphatidylglycerophosphate  (cytosol)
   Genes: CFNIH1_RS20460

56. anteisopentadecanoyl-Phosphatidylglycerophosphate phosphohydrolase (rxn10269_c0), EC 3.1.3.27
   H2O + Dianteisopentadecanoylphosphatidylglycerophosphate -> Phosphate + H+ + Dianteisopentadecanoylphosphatidylglycerol  (cytosol)
   Genes: CFNIH1_RS12015 or CFNIH1_RS18575

57. anteisopentadecanoyl-Diacylglycerol kinase (rxn10257_c0), EC 2.7.1.107
   ATP + 1,2-Dianteisopentadecanoyl-sn-glycerol <-> ADP + 1,2-dianteisopentadecanoyl-sn-glycerol 3-phosphate  (cytosol)
   Genes: CFNIH1_RS07780

58. 12-methyl-tridecanoyl-ACP:[acyl-carrier-protein] transferase (rxn05455_c0), EC 2.3.1.0
   CoA + 2 H+ + 12-methyl-tridecanoyl-ACP <-> fa1coa + ACP  (cytosol)
   Genes: CFNIH1_RS04395 and CFNIH1_RS15240

59. isotetradecanoyl-1-acylglycerol-3-phosphate O-acyltransferase (rxn10216_c0), EC 2.3.1.51
   fa1coa + 1-isotetradecanoyl-sn-glycerol 3-phosphate -> CoA + H+ + 1,2-diisotetradecanoyl-sn-glycerol 3-phosphate  (cytosol)
   Genes: CFNIH1_RS02320

60. isotetradecanoyl-phosphatidate cytidylyltransferase (rxn10222_c0), EC 2.7.7.41
   CTP + 1,2-diisotetradecanoyl-sn-glycerol 3-phosphate <-> PPi + H+ + CDP-1,2-diisotetradecanoylglycerol  (cytosol)
   Genes: CFNIH1_RS10395

61. isotetradecanoyl-CDPdiacylglycerol-serine O-phosphatidyltransferase (rxn10228_c0), EC 2.7.8.8
   L-Serine + CDP-1,2-diisotetradecanoylglycerol -> CMP + 2 H+ + Diisotetradecanoylphosphatidylserine  (cytosol)
   Genes: CFNIH1_RS23950

62. isotetradecanoyl-phosphatidylserine decarboxylase (rxn10234_c0), EC 4.1.1.65
   2 H+ + Diisotetradecanoylphosphatidylserine <-> CO2 + Diisotetradecanoylphosphatidylethanolamine  (cytosol)
   Genes: CFNIH1_RS08355

63. isotetradecanoyl-CDPdiacylglycerol:sn-glycerol-3-phosphate 3-phosphatidyltransferase (rxn10261_c0), EC 2.7.8.5
   Glycerol-3-phosphate + CDP-1,2-diisotetradecanoylglycerol <-> CMP + Diisotetradecanoylphosphatidylglycerophosphate  (cytosol)
   Genes: CFNIH1_RS20460

64. isotetradecanoyl-Phosphatidylglycerophosphate phosphohydrolase (rxn10267_c0), EC 3.1.3.27
   H2O + Diisotetradecanoylphosphatidylglycerophosphate -> Phosphate + H+ + Diisotetradecanoylphosphatidylglycerol  (cytosol)
   Genes: CFNIH1_RS12015 or CFNIH1_RS18575

65. isotetradecanoyl-Diacylglycerol kinase (rxn10255_c0), EC 2.7.1.107
   ATP + 1,2-Diisotetradecanoyl-sn-glycerol <-> ADP + 1,2-diisotetradecanoyl-sn-glycerol 3-phosphate  (cytosol)
   Genes: CFNIH1_RS07780

66. isotetradecanoyl-glycerol-3-phosphate O-acyltransferase (rxn10207_c0), EC 2.3.1.15
   Glycerol-3-phosphate + fa1coa -> CoA + 1-isotetradecanoyl-sn-glycerol 3-phosphate  (cytosol)
   Genes: CFNIH1_RS07775 or (CFNIH1_RS02460 and CFNIH1_RS15230)

67. 15-methyl-hexa-decanoyl-ACP:[acyl-carrier-protein] transferase (rxn05454_c0), EC 2.3.1.0
   CoA + 2 H+ + 15-methyl-hexa-decanoyl-ACP <-> fa11coa + ACP  (cytosol)
   Genes: CFNIH1_RS04395 and CFNIH1_RS15240

68. isoheptadecanoyl-glycerol-3-phosphate O-acyltransferase (rxn10205_c0), EC 2.3.1.15
   Glycerol-3-phosphate + fa11coa -> CoA + 1-isoheptadecanoyl-sn-glycerol 3-phosphate  (cytosol)
   Genes: CFNIH1_RS07775 or (CFNIH1_RS02460 and CFNIH1_RS15230)

69. isoheptadecanoyl-1-acylglycerol-3-phosphate O-acyltransferase (rxn10214_c0), EC 2.3.1.51
   fa11coa + 1-isoheptadecanoyl-sn-glycerol 3-phosphate -> CoA + H+ + 1,2-diisoheptadecanoyl-sn-glycerol 3-phosphate  (cytosol)
   Genes: CFNIH1_RS02320

70. isoheptadecanoyl-Diacylglycerol kinase (rxn10253_c0), EC 2.7.1.107
   ATP + 1,2-Diisoheptadecanoyl-sn-glycerol <-> ADP + 1,2-diisoheptadecanoyl-sn-glycerol 3-phosphate  (cytosol)
   Genes: CFNIH1_RS07780

71. isoheptadecanoyl-phosphatidate cytidylyltransferase (rxn10220_c0), EC 2.7.7.41
   CTP + 1,2-diisoheptadecanoyl-sn-glycerol 3-phosphate <-> PPi + H+ + CDP-1,2-diisoheptadecanoylglycerol  (cytosol)
   Genes: CFNIH1_RS10395

72. isoheptadecanoyl-CDPdiacylglycerol-serine O-phosphatidyltransferase (rxn10226_c0), EC 2.7.8.8
   L-Serine + CDP-1,2-diisoheptadecanoylglycerol -> CMP + 2 H+ + Diisoheptadecanoylphosphatidylserine  (cytosol)
   Genes: CFNIH1_RS23950

73. isoheptadecanoyl-phosphatidylserine decarboxylase (rxn10232_c0), EC 4.1.1.65
   2 H+ + Diisoheptadecanoylphosphatidylserine <-> CO2 + Diisoheptadecanoylphosphatidylethanolamine  (cytosol)
   Genes: CFNIH1_RS08355

74. isoheptadecanoyl-CDPdiacylglycerol:sn-glycerol-3-phosphate 3-phosphatidyltransferase (rxn10259_c0), EC 2.7.8.5
   Glycerol-3-phosphate + CDP-1,2-diisoheptadecanoylglycerol <-> CMP + Diisoheptadecanoylphosphatidylglycerophosphate  (cytosol)
   Genes: CFNIH1_RS20460

75. isoheptadecanoyl-Phosphatidylglycerophosphate phosphohydrolase (rxn10265_c0), EC 3.1.3.27
   H2O + Diisoheptadecanoylphosphatidylglycerophosphate -> Phosphate + H+ + Diisoheptadecanoylphosphatidylglycerol  (cytosol)
   Genes: CFNIH1_RS12015 or CFNIH1_RS18575

76. 3-methylbutanoyl-CoA:[acyl-carrier-protein] transferase (rxn05383_c0), EC 2.3.1.0
   Isovaleryl-CoA + ACP <-> CoA + H+ + isovaleryl-ACP  (cytosol)
   Genes: CFNIH1_RS04395 and CFNIH1_RS15240

77. 3-methylbutanoyl-ACP:malonyl-[acyl-carrier-protein] C-acyltransferase (decarboxylating) (rxn05384_c0), EC 2.3.1.0
   Malonyl-acyl-carrierprotein- + isovaleryl-ACP -> CO2 + ACP + 5-methyl-3-oxo-hexanoyl-ACP  (cytosol)
   Genes: CFNIH1_RS15235 and CFNIH1_RS15255

78. 5-methyl-3-oxo-hexanoyl-ACP:NADP+ oxidoreductase (rxn05385_c0), EC 1.1.1.0
   NADPH + H+ + 5-methyl-3-oxo-hexanoyl-ACP <-> NADP + 5-methyl-3-hydroxy-hexanoyl-ACP  (cytosol)
   Genes: CFNIH1_RS15245

79. 5-methyl-3-hydroxy-hexanoyl-ACP hydro-lyase (rxn05386_c0), EC 4.2.1.0
   5-methyl-3-hydroxy-hexanoyl-ACP -> H2O + 5-methyl-trans-hex-2-enoyl-ACP  (cytosol)

80. 5-methyl-trans-hex-2-enoyl-ACP:NAD+ oxidoreductase (A-specific) (rxn05439_c0), EC 1.3.1.0
   NADH + H+ + 5-methyl-trans-hex-2-enoyl-ACP -> NAD + 5-methyl-hexanoyl-ACP  (cytosol)
   Genes: CFNIH1_RS18520

81. 5-methyl-hexanoyl-ACP:malonyl-[acyl-carrier-protein] C-acyltransferase (decarboxylating) (rxn05388_c0), EC 2.3.1.0
   Malonyl-acyl-carrierprotein- + 5-methyl-hexanoyl-ACP -> CO2 + ACP + 7-methyl-3-oxo-octanoyl-ACP  (cytosol)
   Genes: CFNIH1_RS15235 and CFNIH1_RS15255

82. 7-methyl-3-oxo-octanoyl-ACP:NADP+ oxidoreductase (rxn05389_c0), EC 1.1.1.0
   NADPH + H+ + 7-methyl-3-oxo-octanoyl-ACP <-> NADP + 7-methyl-3-hydroxy-octanoyl-ACP  (cytosol)
   Genes: CFNIH1_RS15245

83. 7-methyl-3-hydroxy-octanoyl-ACP hydro-lyase (rxn05390_c0), EC 4.2.1.0
   7-methyl-3-hydroxy-octanoyl-ACP -> H2O + 7-methyl-trans-oct-2-enoyl-ACP  (cytosol)

84. 7-methyl-trans-oct-2-enoyl-ACP:NAD+ oxidoreductase (A-specific) (rxn05440_c0), EC 1.3.1.0
   NADH + H+ + 7-methyl-trans-oct-2-enoyl-ACP -> NAD + 7-methyl-octanoyl-ACP  (cytosol)
   Genes: CFNIH1_RS18520

85. 7-methyl-octanoyl-ACP:malonyl-[acyl-carrier-protein] C-acyltransferase (decarboxylating) (rxn05392_c0), EC 2.3.1.0
   Malonyl-acyl-carrierprotein- + 7-methyl-octanoyl-ACP -> CO2 + ACP + 9-methyl-3-oxo-decanoyl-ACP  (cytosol)
   Genes: CFNIH1_RS15235 and CFNIH1_RS15255

86. 9-methyl-3-oxo-decanoyl-ACP:NADP+ oxidoreductase (rxn05393_c0), EC 1.1.1.0
   NADPH + H+ + 9-methyl-3-oxo-decanoyl-ACP <-> NADP + 9-methyl-3-hydroxy-decanoyl-ACP  (cytosol)
   Genes: CFNIH1_RS15245

87. 9-methyl-3-hydroxy-decanoyl-ACP hydro-lyase (rxn05394_c0), EC 4.2.1.0
   9-methyl-3-hydroxy-decanoyl-ACP -> H2O + 9-methyl-trans-dec-2-enoyl-ACP  (cytosol)

88. 9-methyl-trans-dec-2-enoyl-ACP:NAD+ oxidoreductase (A-specific) (rxn05441_c0), EC 1.3.1.0
   NADH + H+ + 9-methyl-trans-dec-2-enoyl-ACP -> NAD + 9-methyl-decanoyl-ACP  (cytosol)
   Genes: CFNIH1_RS18520

89. 9-methyl-decanoyl-ACP:malonyl-[acyl-carrier-protein] C-acyltransferase (decarboxylating) (rxn05396_c0), EC 2.3.1.0
   Malonyl-acyl-carrierprotein- + 9-methyl-decanoyl-ACP -> CO2 + ACP + 11-methyl-3-oxo-dodecanoyl-ACP  (cytosol)
   Genes: CFNIH1_RS15235 and CFNIH1_RS15255

90. 11-methyl-3-oxo-dodecanoyl-ACP:NADP+ oxidoreductase (rxn05397_c0), EC 1.1.1.0
   NADPH + H+ + 11-methyl-3-oxo-dodecanoyl-ACP <-> NADP + 11-methyl-3-hydroxy-dodecanoyl-ACP  (cytosol)
   Genes: CFNIH1_RS15245

91. 11-methyl-3-hydroxy-dodecanoyl-ACP hydro-lyase (rxn05398_c0), EC 4.2.1.0
   11-methyl-3-hydroxy-dodecanoyl-ACP -> H2O + 11-methyl-trans-dodec-2-enoyl-ACP  (cytosol)

92. 11-methyl-trans-dodec-2-enoyl-ACP:NAD+ oxidoreductase (A-specific) (rxn05442_c0), EC 1.3.1.0
   NADH + H+ + 11-methyl-trans-dodec-2-enoyl-ACP -> NAD + 11-methyl-dodecanoyl-ACP  (cytosol)
   Genes: CFNIH1_RS18520

93. 11-methyl-dodecanoyl-ACP:malonyl-[acyl-carrier-protein] C-acyltransferase (decarboxylating) (rxn05400_c0), EC 2.3.1.0
   Malonyl-acyl-carrierprotein- + 11-methyl-dodecanoyl-ACP -> CO2 + ACP + 13-methyl-3-oxo-tetra-decanoyl-ACP  (cytosol)
   Genes: CFNIH1_RS15235 and CFNIH1_RS15255

94. 13-methyl-3-oxo-tetra-decanoyl-ACP:NADP+ oxidoreductase (rxn05401_c0), EC 1.1.1.0
   NADPH + H+ + 13-methyl-3-oxo-tetra-decanoyl-ACP <-> NADP + 13-methyl-3-hydroxy-tetra-decanoyl-ACP  (cytosol)
   Genes: CFNIH1_RS15245

95. 13-methyl-3-hydroxy-tetra-decanoyl-ACP hydro-lyase (rxn05402_c0), EC 4.2.1.0
   13-methyl-3-hydroxy-tetra-decanoyl-ACP -> H2O + 13-methyl-trans-tetra-dec-2-enoyl-ACP  (cytosol)

96. 13-methyl-trans-tetra-dec-2-enoyl-ACP:NAD+ oxidoreductase (A-specific) (rxn05443_c0), EC 1.3.1.0
   NADH + H+ + 13-methyl-trans-tetra-dec-2-enoyl-ACP -> NAD + 13-methyl-tetra-decanoyl-ACP  (cytosol)
   Genes: CFNIH1_RS18520

97. 13-methyl-tetra-decanoyl-ACP:malonyl-[acyl-carrier-protein] C-acyltransferase (decarboxylating) (rxn05404_c0), EC 2.3.1.0
   Malonyl-acyl-carrierprotein- + 13-methyl-tetra-decanoyl-ACP -> CO2 + ACP + 15-methyl-3-oxo-hexa-decanoyl-ACP  (cytosol)
   Genes: CFNIH1_RS15235 and CFNIH1_RS15255

98. 15-methyl-3-oxo-hexa-decanoyl-ACP:NADP+ oxidoreductase (rxn05405_c0), EC 1.1.1.0
   NADPH + H+ + 15-methyl-3-oxo-hexa-decanoyl-ACP <-> NADP + 15-methyl-3-hydroxy-hexa-decanoyl-ACP  (cytosol)
   Genes: CFNIH1_RS15245

99. 15-methyl-3-hydroxy-hexa-decanoyl-ACP hydro-lyase (rxn05406_c0), EC 4.2.1.0
   15-methyl-3-hydroxy-hexa-decanoyl-ACP -> H2O + 15-methyl-trans-hexa-dec-2-enoyl-ACP  (cytosol)

100. 15-methyl-trans-hexa-dec-2-enoyl-ACP:NAD+ oxidoreductase (A-specific) (rxn05444_c0), EC 1.3.1.0
   NADH + H+ + 15-methyl-trans-hexa-dec-2-enoyl-ACP -> NAD + 15-methyl-hexa-decanoyl-ACP  (cytosol)
   Genes: CFNIH1_RS18520

101. 4-methyl-3-oxo-pentanoyl-ACP:NADP+ oxidoreductase (rxn05410_c0), EC 1.1.1.0
   NADPH + H+ + 4-methyl-3-oxo-pentanoyl-ACP <-> NADP + 4-methyl-3-hydroxy-pentanoyl-ACP  (cytosol)
   Genes: CFNIH1_RS15245

102. 4-methyl-3-oxo-hexanoyl-ACP:NADP+ oxidoreductase (rxn05360_c0), EC 1.1.1.0
   NADPH + H+ + 4-methyl-3-oxo-hexanoyl-ACP <-> NADP + 4-methyl-3-hydroxy-hexanoyl-ACP  (cytosol)
   Genes: CFNIH1_RS15245

103. 4-methyl-3-hydroxy-hexanoyl-ACP hydro-lyase (rxn05361_c0), EC 4.2.1.0
   4-methyl-3-hydroxy-hexanoyl-ACP -> H2O + 4-methyl-trans-hex-2-enoyl-ACP  (cytosol)

104. 4-methyl-trans-hex-2-enoyl-ACP:NAD+ oxidoreductase (A-specific) (rxn05433_c0), EC 1.3.1.0
   NADH + H+ + 4-methyl-trans-hex-2-enoyl-ACP -> NAD + 4-methyl-hexanoyl-ACP  (cytosol)
   Genes: CFNIH1_RS18520

105. 4-methyl-hexanoyl-ACP:malonyl-[acyl-carrier-protein] C-acyltransferase (decarboxylating) (rxn05363_c0), EC 2.3.1.0
   Malonyl-acyl-carrierprotein- + 4-methyl-hexanoyl-ACP -> CO2 + ACP + 6-methyl-3-oxo-octanoyl-ACP  (cytosol)
   Genes: CFNIH1_RS15235 and CFNIH1_RS15255

106. 6-methyl-3-oxo-octanoyl-ACP:NADP+ oxidoreductase (rxn05364_c0), EC 1.1.1.0
   NADPH + H+ + 6-methyl-3-oxo-octanoyl-ACP <-> NADP + 6-methyl-3-hydroxy-octanoyl-ACP  (cytosol)
   Genes: CFNIH1_RS15245

107. 6-methyl-3-hydroxy-octanoyl-ACP hydro-lyase (rxn05365_c0), EC 4.2.1.0
   6-methyl-3-hydroxy-octanoyl-ACP -> H2O + 6-methyl-trans-oct-2-enoyl-ACP  (cytosol)

108. 6-methyl-trans-oct-2-enoyl-ACP:NAD+ oxidoreductase (A-specific) (rxn05434_c0), EC 1.3.1.0
   NADH + H+ + 6-methyl-trans-oct-2-enoyl-ACP -> NAD + 6-methyl-octanoyl-ACP  (cytosol)
   Genes: CFNIH1_RS18520

109. 6-methyl-octanoyl-ACP:malonyl-[acyl-carrier-protein] C-acyltransferase (decarboxylating) (rxn05367_c0), EC 2.3.1.0
   Malonyl-acyl-carrierprotein- + 6-methyl-octanoyl-ACP -> CO2 + ACP + 8-methyl-3-oxo-decanoyl-ACP  (cytosol)
   Genes: CFNIH1_RS15235 and CFNIH1_RS15255

110. 8-methyl-3-oxo-decanoyl-ACP:NADP+ oxidoreductase (rxn05368_c0), EC 1.1.1.0
   NADPH + H+ + 8-methyl-3-oxo-decanoyl-ACP <-> NADP + 8-methyl-3-hydroxy-decanoyl-ACP  (cytosol)
   Genes: CFNIH1_RS15245

111. 8-methyl-3-hydroxy-decanoyl-ACP hydro-lyase (rxn05369_c0), EC 4.2.1.0
   8-methyl-3-hydroxy-decanoyl-ACP -> H2O + 8-methyl-trans-dec-2-enoyl-ACP  (cytosol)